Path2Models BMID000000140287: Riboflavin metabolism
Organism: Saccharomonospora viridis (strain ATCC 15386 / DSM 43017 / JCM 3036 / NBRC 12207 / P101)
13 reactions and 16 genes.
The model assigns no subsystems; reactions are grouped by the KEGG pathway of their KEGG reaction, so a group may be only a fragment of its pathway. Arrows are two-way because the pipeline did not curate directions.

1. ATP:FMN adenylyltransferase (MNXR55426_i), EC 2.7.7.2
   H(+) + ATP + flavin mononucleotide <=> diphosphate(3-) + FAD  (intracellular)
   Genes: Svir_14650 or MetaCyc_GHAV_1460_MONOMER
   KEGG R00161

2. GTP 7,8-8,9-dihydrolase (diphosphate-forming) (MNXR2835_i), EC 3.5.4.25
   3 H2O + GTP <=> 2 H(+) + diphosphate(3-) + formate + 2,5-diamino-4-hydroxy-6-(5-phosphonatoribosylamino)pyrimidine(3-)  (intracellular)
   Genes: Svir_15730 or MetaCyc_GHAV_1568_MONOMER or MetaCyc_GHAV_3403_MONOMER or MetaCyc_GHAV_3407_MONOMER
   KEGG R00425

3. 2,5-Diamino-6-hydroxy-4-(5-phosphoribosylamino)-pyrimidine 2-aminohydrolase (MNXR1583_i), EC 3.5.4.26
   H(+) + H2O + 2,5-diamino-4-hydroxy-6-(5-phosphonatoribosylamino)pyrimidine(3-) <=> NH4(+) + 5-amino-6-(5-phospho-D-ribosylamino)uracil  (intracellular)
   Genes: Svir_15710 or MetaCyc_GHAV_1566_MONOMER
   KEGG R03459

4. 5-amino-6-(5-phosphoribitylamino)uracil:NADP+ 1'-oxidoreductase (MNXR745_i), EC 1.1.1.193
   H(+) + 5-amino-6-(5-phospho-D-ribosylamino)uracil + NADPH <=> 5-amino-6-(5-phospho-D-ribitylamino)uracil + NADP(+)  (intracellular)
   Genes: Svir_15710 or MetaCyc_GHAV_1566_MONOMER
   KEGG R03458

5. R07280 (MNXR4352_i), EC 3.1.3.-
   5-amino-6-(D-ribitylamino)uracil + phosphate <=> 5-amino-6-(5-phospho-D-ribitylamino)uracil + H2O  (intracellular)
   KEGG R07280

6. FMNH2:NADP+ oxidoreductase (MNXR55424_i), EC 1.5.1.-, 1.5.1.29, 1.5.1.38, 1.5.1.39
   2 H(+) + flavin mononucleotide + NADPH <=> FMNH2 + NADP(+)  (intracellular)
   Genes: Svir_26140 or Svir_30480 or Svir_36310
   KEGG R05706

7. FMNH2:NAD+ oxidoreductase (MNXR55427_i), EC 1.5.1.-, 1.5.1.29, 1.5.1.39, 1.5.1.41, 1.5.1.42
   2 H(+) + NADH(2-) + flavin mononucleotide <=> FMNH2 + NAD(+)  (intracellular)
   Genes: Svir_26140 or Svir_30480 or Svir_36310
   KEGG R05705

8. D-ribulose 5-phosphate formate-lyase (L-3,4-dihydroxybutan-2-one 4-phosphate-forming) (MNXR55201_i), EC 4.1.99.12
   H(+) + 1-deoxy-L-glycero-tetrulose 4-phosphate + formate <=> D-ribulose 5-phosphate(2-)  (intracellular)
   Genes: Svir_15730 or MetaCyc_GHAV_1568_MONOMER or MetaCyc_GHAV_1857_MONOMER
   KEGG R07281

9. ATP:riboflavin 5'-phosphotransferase (MNXR55877_i), EC 2.7.1.26
   H(+) + flavin mononucleotide + ADP <=> riboflavin + ATP  (intracellular)
   Genes: Svir_14650 or MetaCyc_GHAV_1460_MONOMER
   KEGG R00549

10. 6,7-Dimethyl-8-(1-D-ribityl)lumazine:6,7-dimethyl-8-(1-D-ribityl)lumazine 2,3-butanediyltransferase (MNXR4584_i), EC 2.5.1.9
   H(+) + riboflavin + 5-amino-6-(D-ribitylamino)uracil <=> H(+) + 2 6,7-dimethyl-8-(1-D-ribityl)lumazine  (intracellular)
   Genes: Svir_15720 or MetaCyc_GHAV_1567_MONOMER or MetaCyc_GHAV_1569_MONOMER
   KEGG R00066

11. 5-amino-6-(D-ribitylamino)uracil butanedionetransferase (MNXR55878_i), EC 2.5.1.78, 2.5.1.9
   H(+) + 6,7-dimethyl-8-(1-D-ribityl)lumazine + 2 H2O + phosphate <=> H(+) + 1-deoxy-L-glycero-tetrulose 4-phosphate + 5-amino-6-(D-ribitylamino)uracil  (intracellular)
   Genes: Svir_15740 or MetaCyc_GHAV_1569_MONOMER
   KEGG R04457

12. CTP:riboflavin 5'-phosphotransferase (MNXR57281_i), EC 2.7.1.161
   H(+) + CDP + flavin mononucleotide <=> riboflavin + CTP(3-)  (intracellular)
   Genes: Svir_14650
   KEGG R08574

13. GTP 8,9-hydrolase (phosphate-forming) (MNXR57056_i), EC 3.5.4.29
   3 H2O + GTP <=> 2 H(+) + 2-amino-5-formylamino-6-(1-D-ribosylamino)pyrimidin-4(3H)-one 5'-phosphate + 2 phosphate  (intracellular)
   Genes: MetaCyc_GHAV_3403_MONOMER or MetaCyc_GHAV_3407_MONOMER
   KEGG R07306

Genes: Svir_15730, MetaCyc_GHAV_1568_MONOMER, MetaCyc_GHAV_1857_MONOMER, Svir_14650, MetaCyc_GHAV_1460_MONOMER, MetaCyc_GHAV_3403_MONOMER, MetaCyc_GHAV_3407_MONOMER, Svir_15710, MetaCyc_GHAV_1566_MONOMER, Svir_15740, MetaCyc_GHAV_1569_MONOMER, Svir_15720, MetaCyc_GHAV_1567_MONOMER, Svir_26140, Svir_30480, Svir_36310